Path2Models BMID000000140604: Aflatoxin biosynthesis
Organism: Leptospirillum ferrooxidans (strain C2-3)
1 reaction and 4 genes.
The model assigns no subsystems; reactions are grouped by the KEGG pathway of their KEGG reaction, so a group may be only a fragment of its pathway. Arrows are two-way because the pipeline did not curate directions.

reaction | equation | compartment | EC | gene rule | PMID
MNXR358_i: Acetyl-CoA:carbon-dioxide ligase (ADP-forming) | H(+) + malonyl-CoA(5-) + ADP + phosphate <=> acetyl-CoA(4-) + ATP + bicarbonate | intracellular | 6.4.1.2 | LFE_0690 or LFE_0955 or LFE_0956 or LFE_1188 | -